One subsystem of 1262889.0 (lanl/friendlyNets), a genome-scale metabolic model of Eubacterium sp. CAG:38: 10 reactions and 10 genes.
The model file names no subsystems; reactions are grouped by the subsystem or pathway that their identifiers have in BiGG, VMH, KEGG or MetaCyc, so a group may be only a fragment of its pathway.

reaction | equation | compartment | EC | gene rule | PMID
5-Amino-2-oxopentanoate:2-oxoglutarate aminotransferase | L-histidinol-phosphate + 2-Oxoglutarate <=> imidazole acetol-phosphate + L-Glutamate | cytosol | 2.6.1.9 | CDE36115.1 | -
1-(5-phospho-D-ribosyl)-ATP:diphosphate phospho-alpha-D-ribosyl-transferase | ATP + PRPP => Phosphoribosyl-ATP + PPi + H+ | cytosol | 2.4.2.17 | CDE36571.1 or CDE36572.1 | -
Phosphoribosyl-ATP pyrophosphohydrolase | H2O + Phosphoribosyl-ATP => PPi + 2 H+ + Phosphoribosyl-AMP | cytosol | 3.6.1.31 | CDE36567.1 | -
1-(5-phospho-D-ribosyl)-AMP 1,6-hydrolase | Phosphoribosyl-AMP + H2O <=> phosphoribosylformiminoaicar-phosphate | cytosol | 3.5.4.19 | CDE36567.1 | -
N-(5'-Phospho-D-ribosylformimino)-5-amino-1- (5''-phospho-D-ribosyl)-4-imidazolecarboxamide ketol-isomerase | H+ + phosphoribosylformiminoaicar-phosphate <=> phosphoribulosylformimino-AICAR-phosphate | cytosol | 5.3.1.16 | CDE36568.1 | -
Imidazole-glycerol-3-phosphate synthase | L-Glutamine + phosphoribulosylformimino-AICAR-phosphate => D-erythro-imidazol-glycerol-phosphate + L-Glutamate + 2 H+ + AICAR | cytosol | 2.4.2.-, 4.1.3.-, 4.3.2.10 | CDE36130.1 or CDE36129.1 | -
D-erythro-1-(Imidazol-4-yl)glycerol 3-phosphate hydro-lyase | D-erythro-imidazol-glycerol-phosphate => H2O + imidazole acetol-phosphate | cytosol | 4.2.1.19 | CDE36569.1 | -
L-Histidinol-phosphate phosphohydrolase | H2O + L-histidinol-phosphate => L-Histidinol + Phosphate | cytosol | 3.1.3.15 | CDE35669.1 | -
L-Histidinol:NAD+ oxidoreductase | NAD + L-Histidinol <=> L-Histidinal + NADH + H+ | cytosol | 1.1.1.23 | CDE36570.1 | -
L-Histidinal:NAD+ oxidoreductase | H2O + NAD + L-Histidinal => L-Histidine + NADH + 2 H+ | cytosol | 1.1.1.23 | CDE36570.1 | -

Genes: CDE36115.1, CDE36571.1, CDE36572.1, CDE35669.1, CDE36570.1, CDE36567.1, CDE36568.1, CDE36130.1, CDE36129.1, CDE36569.1

Subsystem: Histidine metabolism